One subsystem of EMBL GEMs Laribacter hongkongensis HLHK9, a genome-scale metabolic model of Laribacter hongkongensis HLHK9: 3 reactions and 2 genes.
The model file names no subsystems; reactions are grouped by the subsystem or pathway that their identifiers have in BiGG, VMH, KEGG or MetaCyc, so a group may be only a fragment of its pathway.

reaction | equation | compartment | EC | gene rule | PMID
HSDx | L-Homoserine + NAD+ <=> L-Aspartate 4-semialdehyde + H+ + NADH | cytosol | 1.1.1.3 | WP_012696074.1 | -
L-allo-Threonine Aldolase | L-Allo-threonine => Acetaldehyde + Glycine | cytosol | 4.1.2.5 | WP_012697624.1 | -
Threonine aldolase | L-Threonine => Acetaldehyde + Glycine | cytosol | 4.1.2.5 | WP_012697624.1 | -

Subsystem: Glycine, serine, alanine, and threonine metabolism